664662.50 (emmamglass/Bacterial_Pathogens_GENRE_Database): Glycerolipid metabolism
Organism: Borreliella bavariensis
3 reactions and 3 genes.
The model file names no subsystems; reactions are grouped by the subsystem or pathway that their identifiers have in BiGG, VMH, KEGG or MetaCyc, so a group may be only a fragment of its pathway.
Gene identifiers with a prefix, such as bga:BG0244, appear to be sequence matches in KEGG and can belong to other species.

1. ATP:glycerol 3-phosphotransferase, EC 2.7.1.30
   Glycerol + ATP <-> Glycerol-3-phosphate + ADP + H+  (cytosol)
   Genes: bga:BG0244

2. acyl-CoA:sn-glycerol-3-phosphate 1-O-acyltransferase, EC 2.3.1.15
   H+ + Glycerol-3-phosphate + Acyl-CoA <-> CoA + 1-Acyl-sn-glycerol 3-phosphate  (cytosol)
   Genes: bga:BG0328

3. Acyl-Coa:1-Acyl-Sn-Glycerol-3-Phosphate 2-O-Acyltransferase, EC 2.3.1.51
   CoA + 2 H+ + 1,2-diacyl-sn-glycerol 3-phosphate <-> 1-Acyl-sn-glycerol 3-phosphate + Acyl-CoA  (cytosol)
   Genes: bga:BG0037

Genes: bga:BG0244, bga:BG0037, bga:BG0328